# Lipoic acid metabolism - Actinomyces sp. zg-332
KEGG pathway actm00785
Organism: Actinomyces sp. zg-332 (Prokaryotes > Bacteria > Actinomycetota > Actinomyces)
The steps and any description are KEGG's general ones. This genome's genes are matched to them by orthology.
Class: Metabolism > Metabolism of cofactors and vitamins

[Pyruvate oxidation, pyruvate => acetyl-CoA (module M00307, complete in this genome)]
1) Pyruvate + Thiamin diphosphate => 2-(alpha-Hydroxyethyl)thiamine diphosphate. Pyruvate + Thiamin diphosphate <=> 2-(alpha-Hydroxyethyl)thiamine diphosphate + CO2 (R00014, EC 1.2.4.1). Catalysed by pyruvate dehydrogenase E1 component: aceE (HCQ94_03905).
2) 2-(alpha-Hydroxyethyl)thiamine diphosphate + Enzyme N6-(lipoyl)lysine <=> [Dihydrolipoyllysine-residue acetyltransferase] S-acetyldihydrolipoyllysine + Thiamin diphosphate (R03270, EC 1.2.4.1). Catalysed by pyruvate dehydrogenase E1 component: aceE.
3) [Dihydrolipoyllysine-residue acetyltransferase] S-acetyldihydrolipoyllysine => Acetyl-CoA + Enzyme N6-(dihydrolipoyl)lysine. Acetyl-CoA + Enzyme N6-(dihydrolipoyl)lysine <=> CoA + [Dihydrolipoyllysine-residue acetyltransferase] S-acetyldihydrolipoyllysine (R02569, EC 2.3.1.12). Catalysed by pyruvate dehydrogenase E2 component (dihydrolipoyllysine-residue acetyltransferase): sucB (HCQ94_04110).
- Alternative to steps 1-3: Pyruvate => Acetyl-CoA. Pyruvate + CoA + NAD+ <=> Acetyl-CoA + CO2 + NADH + H+ (R00209, EC 1.2.1.104). Catalysed by pyruvate dehydrogenase E1 component: aceE; dihydrolipoyl dehydrogenase: lpdA (HCQ94_04105); pyruvate dehydrogenase E2 component (dihydrolipoyllysine-residue acetyltransferase): sucB.
4) Enzyme N6-(dihydrolipoyl)lysine <=> Enzyme N6-(lipoyl)lysine. Enzyme N6-(dihydrolipoyl)lysine + NAD+ <=> Enzyme N6-(lipoyl)lysine + NADH + H+ (R07618, EC 1.8.1.4). Catalysed by dihydrolipoyl dehydrogenase: lpdA.

[Lipoic acid biosynthesis, plants and bacteria, octanoyl-ACP => dihydrolipoyl-E2/H (module M00881, complete in this genome)]
1) Octanoyl-[acp] => [Lipoyl-carrier protein E2]-N6-octanoyl-L-lysine. Octanoyl-[acp] + Lipoyl-carrier protein E2 <=> [Lipoyl-carrier protein E2]-N6-octanoyl-L-lysine + Acyl-carrier protein (R12427, EC 2.3.1.181). Catalysed by lipoyl(octanoyl) transferase: lipB (HCQ94_01165).
2) [Lipoyl-carrier protein E2]-N6-octanoyl-L-lysine => Enzyme N6-(dihydrolipoyl)lysine. [Lipoyl-carrier protein E2]-N6-octanoyl-L-lysine + [Fe-S] cluster scaffold protein carrying a [4Fe-4S]2+ cluster + 2 S-Adenosyl-L-methionine + 2 Reduced [2Fe-2S] ferredoxin + 8 H+ <=> Enzyme N6-(dihydrolipoyl)lysine + [Fe-S] cluster scaffold protein + 2 Hydrogen sulfide + 4 Fe2+ + 2 L-Methionine + 2 5'-Deoxyadenosine + 2 Oxidized [2Fe-2S] ferredoxin (R12423, EC 2.8.1.8). Catalysed by lipoyl synthase: lipA (HCQ94_01170).
3) From the substrate of step 1: Octanoyl-[acp] => [Glycine cleavage system H]-N6-octanoyl-L-lysine. Octanoyl-[acp] + Glycine cleavage system H <=> [Glycine cleavage system H]-N6-octanoyl-L-lysine + Acyl-carrier protein (R12428, EC 2.3.1.181). Catalysed by lipoyl(octanoyl) transferase: lipB.
4) [Glycine cleavage system H]-N6-octanoyl-L-lysine => Dihydrolipoylprotein. [Glycine cleavage system H]-N6-octanoyl-L-lysine + [Fe-S] cluster scaffold protein carrying a [4Fe-4S]2+ cluster + 2 S-Adenosyl-L-methionine + 2 Reduced [2Fe-2S] ferredoxin + 8 H+ <=> Dihydrolipoylprotein + [Fe-S] cluster scaffold protein + 2 Hydrogen sulfide + 4 Fe2+ + 2 L-Methionine + 2 5'-Deoxyadenosine + 2 Oxidized [2Fe-2S] ferredoxin (R12424, EC 2.8.1.8). Catalysed by lipoyl synthase: lipA.

[Further reactions]
- Dihydrolipoylprotein <=> Lipoylprotein. Dihydrolipoylprotein + NAD+ <=> Lipoylprotein + NADH + H+ (R03815, EC 1.8.1.4). Catalysed by dihydrolipoyl dehydrogenase: lpdA.
- 2-Oxoglutarate + Thiamin diphosphate => 3-Carboxy-1-hydroxypropyl-ThPP. 2-Oxoglutarate + Thiamin diphosphate <=> 3-Carboxy-1-hydroxypropyl-ThPP + CO2 (R00621, EC 1.2.4.2). Catalysed by multifunctional 2-oxoglutarate metabolism enzyme: HCQ94_01450.
- 3-Carboxy-1-hydroxypropyl-ThPP + Enzyme N6-(lipoyl)lysine <=> [Dihydrolipoyllysine-residue succinyltransferase] S-succinyldihydrolipoyllysine + Thiamin diphosphate (R03316, EC 1.2.4.2). Catalysed by multifunctional 2-oxoglutarate metabolism enzyme: HCQ94_01450.
- [Dihydrolipoyllysine-residue succinyltransferase] S-succinyldihydrolipoyllysine => Succinyl-CoA + Enzyme N6-(dihydrolipoyl)lysine. Succinyl-CoA + Enzyme N6-(dihydrolipoyl)lysine <=> CoA + [Dihydrolipoyllysine-residue succinyltransferase] S-succinyldihydrolipoyllysine (R02570, EC 2.3.1.61). Catalysed by multifunctional 2-oxoglutarate metabolism enzyme: HCQ94_01450.

[Modules complete in this genome]
- Pyruvate oxidation, pyruvate => acetyl-CoA (M00307)
- Lipoic acid biosynthesis, plants and bacteria, octanoyl-ACP => dihydrolipoyl-E2/H (M00881)
